# De Novo Triacylglycerol Biosynthesis TG(19:0/22:0/12:0) (SMP0108261, PW109303)

Organism: Bos taurus
Category: Metabolic

## Description
A triglyceride (TG, triacylglycerol, TAG, or triacylglyceride) is an ester derived from glycerol and three fatty acids. Triglycerides are the main constituents of body fat in humans and other animals, as well as vegetable fat. They are also present in the blood to enable the bidirectional transference of adipose fat and blood glucose from the liver, and are a major component of human skin oils (Wikipedia). De novo biosynthesis of triglycerides is also known as the phosphatidic acid pathway, and it is mainly associated with the liver and adipose tissue. All membrane-localized enzymes are coloured dark green in the image. First, dihydroxyacetone phosphate (or glycerone phosphate) from glycolysis is used by the cytosolic enzyme glycerol-3-phosphate dehydrogenase [NAD(+)] to synthesize sn-glycerol 3-phosphate. Second, the mitochondrial outer membrane enzyme glycerol-3-phosphate acyltransferase esterifies an acyl-group to the sn-1 position of sn-glycerol 3-phosphate to form 1-acyl-sn-glycerol 3-phosphate (lysophosphatidic acid or LPA). The next three steps are localized to the endoplasmic reticulum membrane. The enzyme 1-acyl-sn-glycerol-3-phosphate acyltransferase converts LPA into phosphatidic acid (1,2-diacyl-sn-glycerol 3-phosphate) by esterifying an acyl-group to the sn-2 position of the glycerol backbone. Next, magnesium-dependent phosphatidate phosphatase catalyzes the conversion of phosphatidic acid into diacylglycerol. Last, the enzyme diacylglycerol O-acyltransferase synthesizes triacylglycerol from diacylglycerol and a fatty acyl-CoA.

## Proteins
Glycerol-3-phosphate dehydrogenase [NAD(+)], cytoplasmic (GPD1, Q5EA88); Dihydroxyacetone phosphate acyltransferase (GNPAT, A4IF87); Lipin 1 (LPIN1, E1BPE8); Diacylglycerol O-acyltransferase 1 (DGAT1, Q8MK44); 1-acyl-sn-glycerol-3-phosphate acyltransferase alpha (AGPAT1, Q95JH2)

## Metabolites
Coenzyme A; DG(19:0/22:0/0:0); Dihydroxyacetone phosphate; Docosanoyl-CoA; Glycerol 3-phosphate; Hydrogen Ion; LPA(19:0/0:0); Lauroyl-CoA; NAD; NADH; Nonadecanoyl-CoA; PA(19:0/22:0); Phosphate; TG(19:0/22:0/12:0); Water

## Reactions and transport
1. NADH + Dihydroxyacetone phosphate + Hydrogen Ion => NAD + Glycerol 3-phosphate; catalysed by Glycerol-3-phosphate dehydrogenase [NAD(+)], cytoplasmic (GPD1)
2. Nonadecanoyl-CoA + Glycerol 3-phosphate => Coenzyme A + LPA(19:0/0:0); catalysed by Dihydroxyacetone phosphate acyltransferase (GNPAT)
3. Transport: LPA(19:0/0:0) [Mitochondrial Outer Membrane] => LPA(19:0/0:0) [Endoplasmic Reticulum Membrane]
4. Docosanoyl-CoA + LPA(19:0/0:0) => Coenzyme A + PA(19:0/22:0); catalysed by 1-acyl-sn-glycerol-3-phosphate acyltransferase alpha (AGPAT1)
5. PA(19:0/22:0) + Water => Phosphate + DG(19:0/22:0/0:0); catalysed by Lipin 1 (LPIN1)
6. Lauroyl-CoA + DG(19:0/22:0/0:0) => Coenzyme A + TG(19:0/22:0/12:0); catalysed by Diacylglycerol O-acyltransferase 1 (DGAT1)

## Linked pathways
Glycolysis via Dihydroxyacetone phosphate